Nitrotoluene degradation in Legionella pneumophila
Subsystem of 446.995 (emmamglass/PATHGENN), a genome-scale metabolic model of Legionella pneumophila. It holds 4 reactions and 2 genes.
The model file names no subsystems; reactions are grouped by the subsystem or pathway that their identifiers have in BiGG, VMH, KEGG or MetaCyc, so a group may be only a fragment of its pathway.
The model names genes by KEGG entries, such as mhib:MHIB_33190. These are probably homologs, not this organism's own genes.

1. acetyl-CoA:2,4-diamino-6-nitrotoluene N-acetyltransferase, EC 2.3.1.5
   2,4-Diamino-6-nitrotoluene + Acetyl-CoA => 4-Acetamido-2-amino-6-nitrotoluene + CoA  (cytosol)
   Genes: mhib:MHIB_33190

2. rxn07804, EC 1.-.-.-
   Trinitrotoluene + 2 NADPH + 2 H+ <=> 4-Hydroxylamino-2,6-dinitrotoluene + H2O + 2 NADP  (cytosol)
   Genes: lpu:LPE509_00301

3. rxn07807, EC 1.-.-.-
   2 NADH + 2 H+ + Trinitrotoluene <=> H2O + 2 NAD + 4-Hydroxylamino-2,6-dinitrotoluene  (cytosol)
   Genes: lpu:LPE509_00301

4. rxn07832, EC 1.-.-.-
   2 NADH + 2 H+ + Trinitrotoluene <=> 2-Hydroxylamino-4,6-dinitrotoluene + H2O + 2 NAD  (cytosol)
   Genes: lpu:LPE509_00301

Genes: mhib:MHIB_33190, lpu:LPE509_00301